One subsystem of Enterococcus_faecalis_ATCC_19433_SEED_model (Waschina/gapseqEval), a genome-scale metabolic model of Enterococcus faecalis ATCC 19433 = NBRC 100480: 3 reactions and 4 genes.
The model file names no subsystems; reactions are grouped by the subsystem or pathway that their identifiers have in BiGG, VMH, KEGG or MetaCyc, so a group may be only a fragment of its pathway.

1. ATP:acetate phosphotransferase, EC 2.7.2.1, 2.7.2.15
   ATP + Acetate <-> ADP + Acetylphosphate  (cytosol_0)
   Genes: fig|1169286.3.peg.1746

2. acetyl CoA phosphate acetyltransferase, EC 2.3.1.8
   Phosphate + Acetyl-CoA <-> CoA + Acetylphosphate  (cytosol_0)
   Genes: fig|1169286.3.peg.816

3. L-arginine:taurine amidinotransferase, EC 2.1.4.1
   L-Arginine + Taurine <-> Ornithine + Taurocyamine  (cytosol_0)
   Genes: fig|1169286.3.peg.2023 or fig|1169286.3.peg.15

Subsystem: Taurine and hypotaurine metabolism